241209_NGAM_coef_update_GAM (AzizBenA/iABA974_SoF1_GEM): Methionine Metabolism
Organism: an organism or community that the file does not name
14 reactions and 15 genes.
The model file names no subsystems; reactions are grouped by the subsystem or pathway that their identifiers have in BiGG, VMH, KEGG or MetaCyc, so a group may be only a fragment of its pathway.

1. Homoserine O trans acetylase (HSERTA), EC 2.3.1.31
   Acetyl-CoA + L-Homoserine => O Acetyl L homoserine + CoA  (cytosol)
   Genes: AAFOLC_01595 or AAFOLC_15335 or (AAFOLC_01590 and AAFOLC_01595)

2. O acetylhomoserine  thiol  lyase (AHSERL2), EC 2.5.1.49
   O Acetyl L homoserine + Hydrogen sulfide => Acetate + H+ + L-Homocysteine  (cytosol)
   Genes: AAFOLC_15335

3. Adenosylhomocysteinase (AHCi), EC 3.3.1.1
   S-Adenosyl-L-homocysteine + H2O <=> Adenosine + L-Homocysteine  (cytosol)
   Genes: AAFOLC_05865

4. Homocysteine S-methyltransferase (HCYSMT), EC 2.1.1.10
   S-Adenosyl-L-methionine + L-Homocysteine => S-Adenosyl-L-homocysteine + H+ + L-Methionine  (cytosol)
   Genes: AAFOLC_02750

5. Methionine adenosyltransferase (METAT), EC 2.5.1.6
   ATP + H2O + L-Methionine => S-Adenosyl-L-methionine + Phosphate + Diphosphate  (cytosol)
   Genes: AAFOLC_03235

6. Methionine oxidation (spontaneous) (METOX1s)
   Hydrogen peroxide + L-Methionine => H2O + L-Methionine Sulfoxide  (cytosol)
   Genes: none (spontaneous)

7. L-methionine-S-oxide reductase (METSOXR1), EC 1.8.4.13, 1.8.4.14
   L-Methionine Sulfoxide + Reduced thioredoxin => H2O + L-Methionine + Oxidized thioredoxin  (cytosol)
   Genes: AAFOLC_05110 or AAFOLC_06860 or AAFOLC_18240 or AAFOLC_19600 or (AAFOLC_05110 and AAFOLC_19600) or (AAFOLC_06860 and AAFOLC_19600) or (AAFOLC_18240 and AAFOLC_19600)

8. Methionine oxidation 2 (spontaneous) (METOX2s)
   Hydrogen peroxide + L-Methionine => H2O + L-methionine-R-sulfoxide  (cytosol)
   Genes: none (spontaneous)

9. L-methionine-R-sulfoxide reductase (METSOXR2), EC 1.8.4.14
   L-methionine-R-sulfoxide + Reduced thioredoxin => H2O + L-Methionine + Oxidized thioredoxin  (cytosol)
   Genes: AAFOLC_05110 or AAFOLC_06860 or AAFOLC_18240 or AAFOLC_21450 or (AAFOLC_05110 and AAFOLC_19600) or (AAFOLC_06860 and AAFOLC_19600) or (AAFOLC_06860 and AAFOLC_21450) or (AAFOLC_18240 and AAFOLC_19600) or (AAFOLC_18240 and AAFOLC_21450)

10. MS_1
   L-Homocysteine + 5 Methyltetrahydropteroyltri L glutamate C25H36N8O12 <=> Tetrahydropteroyltri L glutamate C24H34N8O12 + L-Methionine  (cytosol)
   Genes: AAFOLC_15865

11. Methionine synthase (METS), EC 2.1.1.13
   5-Methyltetrahydrofolate + L-Homocysteine => H+ + L-Methionine + 5,6,7,8-Tetrahydrofolate  (cytosol)
   Genes: AAFOLC_05695

12. O-succinylhomoserine lyase (H2S) (SHSL2r), EC 2.5.1.-, 2.5.1.48
   Hydrogen sulfide + O-Succinyl-L-homoserine <=> H+ + L-Homocysteine + Succinate  (cytosol)
   Genes: AAFOLC_15335 or AAFOLC_21195

13. O-succinylhomoserine lyase (L-cysteine) (SHSL1), EC 2.5.1.48
   L-Cysteine + O-Succinyl-L-homoserine => L-Cystathionine + H+ + Succinate  (cytosol)
   Genes: AAFOLC_15335

14. Cystathionine b-lyase (CYSTL), EC 4.4.1.8
   L-Cystathionine + H2O => L-Homocysteine + Ammonium + Pyruvate  (cytosol)
   Genes: AAFOLC_12980

Genes: AAFOLC_05865, AAFOLC_15335, AAFOLC_12980, AAFOLC_02750, AAFOLC_01595, AAFOLC_01590, AAFOLC_03235, AAFOLC_05695, AAFOLC_05110, AAFOLC_06860, AAFOLC_18240, AAFOLC_19600, AAFOLC_21450, AAFOLC_15865, AAFOLC_21195